AGORA2 Escherichia coli 042: Pentose phosphate pathway
Organism: Escherichia coli 042
29 reactions and 38 genes.

reaction | equation | compartment | EC | gene rule | PMID
5-dehydro-D-gluconate reductase | 5-Dehydro-D-gluconate + H+ + NADPH <=> D-gluconate + NADP+ | cytosol | 1.1.1.69 | - | -
gluconokinase | ATP + D-gluconate => 6-Phospho-D-gluconate + ADP + H+ | cytosol | 2.7.1.12 | (WP_000108330.1 or EC042_RS19710) or (WP_000108330.1 or EC042_RS19710) | -
6-phosphogluconate dehydratase | 6-Phospho-D-gluconate => 2-Dehydro-3-deoxy-D-gluconate 6-phosphate + H2O | cytosol | 4.2.1.12 | 216592.3.2099_2.peg | -
2-dehydro-3-deoxy-phosphogluconate aldolase | 2-Dehydro-3-deoxy-D-gluconate 6-phosphate => Glyceraldehyde 3-phosphate + Pyruvate | cytosol | 4.1.2.14 | - | -
2-Deoxy-D-ribose-5-phosphate acetaldehyde-lyase | 2-deoxy-D-ribose 5-phosphate(2-) <=> Acetaldehyde + Glyceraldehyde 3-phosphate | cytosol | 4.1.2.4 | EC042_RS26055 | -
Transaldolase | Glyceraldehyde 3-phosphate + Sedoheptulose 7-phosphate <=> D-Erythrose 4-phosphate + D-Fructose 6-phosphate | cytosol | 2.2.1.2 | 216592.3.2786_41.peg or 216592.3.9_41.peg | -
Sedoheptulose 1,7-bisphosphate D-glyceraldehyde-3-phosphate-lyase | Sedoheptulose 1,7-bisphosphate <=> Dihydroxyacetone phosphate + D-Erythrose 4-phosphate | cytosol | 4.1.2.13 | EC042_RS16740 or EC042_RS12470 or WP_000440775.1 | -
Transketolase | D-Erythrose 4-phosphate + D-xylulose 5-phosphate(2-) <=> D-Fructose 6-phosphate + Glyceraldehyde 3-phosphate | cytosol | 2.2.1.1 | 216592.3.2787_42.peg or 216592.3.3276_42.peg | -
D-xylulose-5-phosphate:thiamin diphosphate glycolaldehydetransferase | H+ + Thiamine diphosphate + D-xylulose 5-phosphate(2-) <=> alpha,beta-Dihydroxyethyl-ThDP + Glyceraldehyde 3-phosphate | cytosol | - | WP_000006819.1 | -
Transketolase | alpha-D-Ribose 5-phosphate + D-xylulose 5-phosphate(2-) <=> Glyceraldehyde 3-phosphate + Sedoheptulose 7-phosphate | cytosol | 2.2.1.1 | 216592.3.2787_42.peg or 216592.3.3276_42.peg | -
ATPSedoheptulose 7-phosphate 1-phosphotransferase | ATP + Sedoheptulose 7-phosphate => ADP + H+ + Sedoheptulose 1,7-bisphosphate | cytosol | 2.7.1.11 | EC042_RS22890 | -
Phosphogluconate Dehydrogenase | 6-Phospho-D-gluconate + NADP+ => CO2 + NADPH + D-ribulose 5-phosphate(2-) | cytosol | 1.1.1.351, 1.1.1.44 | 216592.3.2371_18.peg | -
Ribulose 5-Phosphate 3-Epimerase | D-ribulose 5-phosphate(2-) <=> D-xylulose 5-phosphate(2-) | cytosol | 5.1.3.1 | EC042_RS19430 or WP_000816280.1 | -
Ribose-5-Phosphate Isomerase | alpha-D-Ribose 5-phosphate <=> D-ribulose 5-phosphate(2-) | cytosol | 5.3.1.6 | 216592.3.4628_40.peg | -
Deoxyribokinase | ATP + 2-deoxy-D-ribose => 2-deoxy-D-ribose 5-phosphate(2-) + ADP + H+ | cytosol | 2.7.1.15 | EC042_RS22000 or WP_001309865.1 or WP_000621643.1 or EC042_RS25355 or WP_000350265.1 | -
2-Deoxy-D-Ribose 1-Phosphate 1, 5-Phosphomutase Ec:5.4.2.7 | 2-Deoxy-D-ribose 1-phosphate <=> 2-deoxy-D-ribose 5-phosphate(2-) | cytosol | 5.4.2.7 | (EC042_RS26065 or WP_000090658.1 or WP_000816480.1) or EC042_RS24675 | -
glucose 6-phosphate dehydrogenase | D-Glucose 6-phosphate + NADP+ => 6-phospho-D-glucono-1,5-lactone + H+ + NADPH | cytosol | - | WP_000301727.1 or EC042_RS10740 | -
6-Phosphogluconolactonase | 6-phospho-D-glucono-1,5-lactone + H2O => 6-Phospho-D-gluconate + H+ | cytosol | 3.1.1.31 | 216592.3.820_32.peg | -
Glucose dehydrogenase (ubiquinone-8 as acceptor), periplasmatic | D-glucose [periplasm] + H2O [periplasm] + Ubiquinone-8 [cytosol] => D-gluconate [periplasm] + H+ [periplasm] + Ubiquinol-8 [cytosol] | several | - | - | -
beta-D-Glucose:quinone 1-oxoreductase (menaquinone) | beta D-glucose + Menaquinone 8 <=> Gluconolactone + Menaquinol 8 | cytosol | - | 216592.3.133_17.peg | -
beta-D-Glucose:quinone 1-oxoreductase (ubiquinone), irreversible | beta D-glucose + Ubiquinone-8 => Gluconolactone + Ubiquinol-8 | cytosol | - | 216592.3.133_17.peg | -
ATP:Sedoheptulose 1-Phosphotransferase | Sedoheptulose + ATP <=> Sedoheptulose 1-phosphate + ADP + H+ | cytosol | 2.7.1.3 | EC042_RS23190 | -
L-idonate 5-dehydrogenase | 5-Dehydro-D-gluconate + H+ + NADH <=> L-Idonate + NAD+ | cytosol | 1.1.1.264 | - | -
Phosphopentomutase | alpha-D-Ribose 1-phosphate <=> alpha-D-Ribose 5-phosphate | cytosol | 5.4.2.-, 5.4.2.2, 5.4.2.7 | (WP_000090658.1 or WP_000816480.1 or EC042_RS26065) or EC042_RS24675 | -
Phosphoribosylpyrophosphate Synthetase | ATP + alpha-D-Ribose 5-phosphate <=> AMP + H+ + 5-Phospho-alpha-D-ribose 1-diphosphate | cytosol | 2.7.6.1 | WP_001298109.1 or EC042_RS06640 | -
Ribokinase | ATP + D-ribose => ADP + H+ + alpha-D-Ribose 5-phosphate | cytosol | 2.7.1.15 | EC042_RS22000 or WP_001309865.1 or WP_000621643.1 or WP_000350265.1 or EC042_RS25355 | -
D-Ribulokinase | ATP + D-ribulose => ADP + H+ + D-ribulose 5-phosphate(2-) | cytosol | 2.7.1.47 | (EC042_RS00370 or WP_000951776.1) or (EC042_RS12505 or WP_001195596.1) | -
L-ribulokinase (L-ribulose) | ATP + L-Ribulose => ADP + H+ + L-Ribulose 5-phosphate | cytosol | 2.7.1.16 | EC042_RS00370 or WP_000951776.1 | -
Xylulokinase | ATP + D-xylulose => ADP + H+ + D-xylulose 5-phosphate(2-) | cytosol | 2.7.1.17 | EC042_RS20590 | -

Genes: EC042_RS22000, WP_001309865.1, WP_000621643.1, EC042_RS25355, WP_000350265.1, EC042_RS26055, 216592.3.2099_2.peg, EC042_RS16740, EC042_RS12470, WP_000440775.1, WP_000301727.1, EC042_RS10740, 216592.3.2371_18.peg, WP_000108330.1, EC042_RS19710, 216592.3.133_17.peg, EC042_RS23190, EC042_RS22890, 216592.3.820_32.peg, WP_000090658.1, WP_000816480.1, EC042_RS26065, EC042_RS24675, WP_001298109.1, EC042_RS06640, EC042_RS00370, WP_000951776.1, EC042_RS12505, WP_001195596.1, EC042_RS19430, WP_000816280.1, 216592.3.4628_40.peg, 216592.3.2786_41.peg, 216592.3.9_41.peg, WP_000006819.1, 216592.3.2787_42.peg, 216592.3.3276_42.peg, EC042_RS20590